Path2Models BMID000000141071: Glycerophospholipid metabolism
Organism: Corynebacterium efficiens (strain DSM 44549 / YS-314 / AJ 12310 / JCM 11189 / NBRC 100395)
12 reactions and 13 genes.
The model assigns no subsystems; reactions are grouped by the KEGG pathway of their KEGG reaction, so a group may be only a fragment of its pathway. Arrows are two-way because the pipeline did not curate directions.

1. sn-Glycero-3-phosphoethanolamine glycerophosphohydrolase (MNXR2803_i), EC 3.1.4.2, 3.1.4.46
   H2O + sn-glycero-3-phosphoethanolamine zwitterion ⇌ H(+) + ethanolamine + sn-glycerol 3-phosphate(2-)  (intracellular)
   Genes: CE1518 or CE2750

2. sn-Glycerol-3-phosphate:NAD+ 2-oxidoreductase (MNXR2438_i), EC 1.1.1.261, 1.1.1.8, 1.1.1.94
   H(+) + NADH(2-) + glycerone phosphate ⇌ sn-glycerol 3-phosphate(2-) + NAD(+)  (intracellular)
   Genes: CE1430

3. sn-Glycerol-3-phosphate:NADP+ 2-oxidoreductase (MNXR2439_i), EC 1.1.1.261, 1.1.1.94
   H(+) + NADPH + glycerone phosphate ⇌ NADP(+) + sn-glycerol 3-phosphate(2-)  (intracellular)
   Genes: CE1430 or MetaCyc_GJW8_1455_MONOMER

4. sn-Glycero-3-phosphocholine glycerophosphohydrolase (MNXR2802_i), EC 3.1.4.2, 3.1.4.46
   H2O + L-alpha-glycerophosphocholine ⇌ H(+) + sn-glycerol 3-phosphate(2-) + choline  (intracellular)
   Genes: CE1518 or CE2750

5. CDP-diacylglycerol:sn-glycerol-3-phosphate 3-phosphatidyltransferase (MNXR1099_i), EC 2.7.8.5
   H(+) + CMP + 3-(3-sn-phosphatidyl)-sn-glycerol 1-phosphate ⇌ a CDP-diacylglycerol + sn-glycerol 3-phosphate(2-)  (intracellular)
   Genes: CE1783 or CE1857 or MetaCyc_GJW8_1893_MONOMER

6. CTP:phosphatidate cytidyltransferase (MNXR5890_i), EC 2.7.7.41
   H(+) + diphosphate(3-) + a CDP-diacylglycerol ⇌ H(+) + a 1,2-diacylglycerol-3-phosphate + CTP(3-)  (intracellular)
   Genes: CE1909 or MetaCyc_GJW8_1945_MONOMER

7. acyl-CoA:1-acyl-sn-glycerol-3-phosphate 2-O-acyltransferase (MNXR7806_i), EC 2.3.1.51
   a 1,2-diacylglycerol-3-phosphate + CoA ⇌ 1-acyl-sn-glycerol 3-phosphate + acyl-CoA  (intracellular)
   Genes: CE2077

8. acyl-CoA:sn-glycerol-3-phosphate 1-O-acyltransferase (MNXR6027_i), EC 2.3.1.15
   CoA + 1-acyl-sn-glycerol 3-phosphate ⇌ acyl-CoA + sn-glycerol 3-phosphate(2-)  (intracellular)

9. CDP-diacylglycerol:phosphatidylglycerol 3-phosphatidyltransferase (MNXR59314_i), EC 2.7.8.-, 2.7.8.5
   H(+) + CMP + a cardiolipin ⇌ a CDP-diacylglycerol + sn-glycerol 3-phosphate(2-)  (intracellular)
   Genes: CE2580 or MetaCyc_GJW8_2635_MONOMER

10. R07390 (MNXR56282_i), EC 2.7.8.-
   alditol + a cardiolipin ⇌ 2 sn-glycerol 3-phosphate(2-)  (intracellular)
   Genes: CE2580 or MetaCyc_GJW8_2635_MONOMER

11. Phosphatidylglycerophosphate phosphohydrolase (MNXR56093_i), EC 3.1.3.27
   H2O + 3-(3-sn-phosphatidyl)-sn-glycerol 1-phosphate ⇌ sn-glycerol 3-phosphate(2-) + phosphate  (intracellular)

12. Geranylgeranyl diphosphate:sn-glyceryl phosphate geranylgeranyltransferase (MNXR57044_i), EC 2.5.1.41
   diphosphate(3-) + sn-3-O-(geranylgeranyl)glycerol 1-phosphate(2-) ⇌ sn-glycerol 1-phosphate(2-) + Geranylgeranyl diphosphate  (intracellular)
   Genes: MetaCyc_GJW8_650_MONOMER

Genes: CE2077, CE1518, CE2750, CE1430, MetaCyc_GJW8_1455_MONOMER, CE1909, MetaCyc_GJW8_1945_MONOMER, CE1783, CE1857, MetaCyc_GJW8_1893_MONOMER, CE2580, MetaCyc_GJW8_2635_MONOMER, MetaCyc_GJW8_650_MONOMER